A KEGG organism pathway
Organism: Prochlorococcus marinus MIT 9301 (Prokaryotes > Bacteria > Cyanobacteriota > Prochlorococcus)
Derived from the reference map by orthology, which does not show that the pathway is active here.

[Reaction sequence 1]
1) L-Aspartate => Iminoaspartate. L-Aspartate + Oxygen <=> Iminoaspartate + Hydrogen peroxide (R00481, EC 1.4.3.16). Catalysed by L-aspartate oxidase: nadB (P9301_01151).
2) Iminoaspartate => Quinolinate. Quinolinate + 2 H2O + Orthophosphate <=> Iminoaspartate + Glycerone phosphate (R04292, EC 2.5.1.72). Catalysed by quinolinate synthase: nadA (P9301_07311).
3) Quinolinate => Nicotinate D-ribonucleotide. Nicotinate D-ribonucleotide + Diphosphate + CO2 <=> Quinolinate + 5-Phospho-alpha-D-ribose 1-diphosphate (R03348, EC 2.4.2.19). Catalysed by nicotinate-nucleotide pyrophosphorylase (carboxylating): nadC (P9301_02081).
4) Nicotinate D-ribonucleotide <=> Deamino-NAD+. ATP + Nicotinate D-ribonucleotide <=> Diphosphate + Deamino-NAD+ (R03005, EC 2.7.7.18). Catalysed by nicotinate-nucleotide adenylyltransferase: nadD (P9301_16351).
5) Deamino-NAD+ => NAD+. ATP + Deamino-NAD+ + L-Glutamine + H2O <=> AMP + Diphosphate + NAD+ + L-Glutamate (R00257, EC 6.3.5.1). Catalysed by NAD+ synthase (glutamine-hydrolysing): nadE (P9301_16361).

[Further reactions]
- Nicotinate D-ribonucleotide => Nicotinate D-ribonucleoside. Nicotinate D-ribonucleotide + H2O <=> Nicotinate D-ribonucleoside + Orthophosphate (R03346, EC 3.1.3.5). Catalysed by 5'/3'-nucleotidase: surE (P9301_14561).
- Nicotinamide D-ribonucleotide <=> NAD+. ATP + Nicotinamide D-ribonucleotide <=> Diphosphate + NAD+ (R00137, EC 2.7.7.18). Catalysed by nicotinate-nucleotide adenylyltransferase: nadD.
- NAD+ => NADP+. ATP + NAD+ <=> ADP + NADP+ (R00104, EC 2.7.1.23). Catalysed by NAD+ kinase: P9301_01761, P9301_14541.
- NAD+ <=> NADP+. NADPH + NAD+ + H+ <=> NADP+ + NADH + H+ (R13176, EC 7.1.1.1). Catalysed by proton-translocating NAD(P)+ transhydrogenase subunit alpha: pntA-2 (P9301_13361), pntA (P9301_13371); proton-translocating NAD(P)+ transhydrogenase subunit beta: pntB (P9301_13351).
- Nicotinamide D-ribonucleotide => Nicotinamide-beta-riboside. Nicotinamide D-ribonucleotide + H2O <=> Nicotinamide-beta-riboside + Orthophosphate (R02323, EC 3.1.3.5). Catalysed by 5'/3'-nucleotidase: surE.

Name of this pathway: Nicotinate and nicotinamide metabolism - Prochlorococcus marinus MIT 9301
KEGG pathway pmg00760
Class: Metabolism > Metabolism of cofactors and vitamins

[Modules complete in this genome]
- NAD biosynthesis, aspartate => quinolinate => NAD (M00115)
